GCA_000011065.1 (dienerlab/2026_strain_course): pyrimidine deoxyribonucleotides de novo biosynthesis I
Organism: an organism or community that the file does not name
32 reactions and 11 genes.

1. ATP phosphohydrolase (protein-secreting) (rxn00062_c0), EC 7.1.2.2
   H2O + ATP => H+ + ADP + Phosphate  (cytosol)
   Genes: AE015928_1_1334 or AE015928_1_737 or AE015928_1_119 or AE015928_1_1326 or AE015928_1_823
   KEGG R00086; MetaNetX MNXR96131

2. NAD+ phosphohydrolase (rxn00076_c0), EC 3.6.1.23, 3.6.1.9
   H2O + NAD => 2 H+ + AMP + Nicotinamide ribonucleotide  (cytosol)
   Genes: AE015928_1_1718 or AE015928_1_3551
   KEGG R00103; MetaNetX MNXR101861

3. ATP:2'-deoxy-5-hydroxymethylcytidine-5'-diphosphate phosphotransferase (rxn00107_c0), EC 2.7.4.6
   ATP + 2'-Deoxy-5-hydroxymethylcytidine-5'-diphosphate <=> ADP + 2'-Deoxy-5-hydroxymethylcytidine-5'-triphosphate  (cytosol)
   Genes: AE015928_1_4028
   KEGG R00139; MetaNetX MNXR106405

4. ATP:UDP phosphotransferase (rxn00117_c0), EC 2.7.4.6
   ATP + UDP <=> ADP + UTP  (cytosol)
   Genes: AE015928_1_4028
   KEGG R00156; MetaNetX MNXR101935

5. Uridine triphosphate pyrophosphohydrolase (rxn00463_c0), EC 3.6.1.23, 3.6.1.9
   H2O + UTP => 2 H+ + PPi + UMP  (cytosol)
   Genes: AE015928_1_1718 or AE015928_1_3551
   KEGG R00662; MetaNetX MNXR102055

6. FAD nucleotidohydrolase (rxn00121_c0), EC 3.6.1.23, 3.6.1.9
   H2O + FAD => 2 H+ + AMP + FMN  (cytosol)
   Genes: AE015928_1_1718 or AE015928_1_3551
   KEGG R00160; MetaNetX MNXR99209

7. TMDSf (rxn11007_c0), EC 2.1.1.45
   5-10-Methylenetetrahydrofolate + dUMP + FMNH2 <=> H+ + FMN + Tetrahydrofolate + dTMP  (cytosol)
   Genes: AE015928_1_2103

8. UDP-glucose glucophosphohydrolase (rxn00212_c0), EC 3.6.1.23, 3.6.1.9
   H2O + UDP-glucose => 2 H+ + UMP + Glucose-1-phosphate  (cytosol)
   Genes: AE015928_1_1718 or AE015928_1_3551
   MetaNetX MNXR105070

9. ATP:GDP phosphotransferase (rxn00237_c0), EC 2.7.4.6
   ATP + GDP <=> ADP + GTP  (cytosol)
   Genes: AE015928_1_4028
   KEGG R00330; MetaNetX MNXR96119

10. ATP:nucleoside-diphosphate phosphotransferase (rxn00238_c0), EC 2.7.4.6
   ATP + NDP <=> ADP + NTP  (cytosol)
   Genes: AE015928_1_4028
   KEGG R00331; MetaNetX MNXR106478

11. GTP diphosphohydrolase (diphosphate-forming) (rxn00301_c0), EC 3.6.1.23, 3.6.1.9
   H2O + GTP => 2 H+ + PPi + GMP  (cytosol)
   Genes: AE015928_1_1718 or AE015928_1_3551
   KEGG R00426; MetaNetX MNXR102052

12. 3'-phosphoadenylyl-sulfate sulfohydrolase (rxn00359_c0), EC 3.6.1.23, 3.6.1.9
   H2O + 3-phosphoadenylylsulfate => 2 H+ + Adenosine 3-5-bisphosphate + Sulfate  (cytosol)
   Genes: AE015928_1_1718 or AE015928_1_3551
   KEGG R00507; MetaNetX MNXR102378

13. ATP:CDP phosphotransferase (rxn00409_c0), EC 2.7.4.6
   ATP + CDP <=> ADP + CTP  (cytosol)
   Genes: AE015928_1_4028
   KEGG R00570; MetaNetX MNXR101936

14. ATP:IDP phosphotransferase (rxn00515_c0), EC 2.7.4.6
   ATP + IDP <=> ADP + ITP  (cytosol)
   Genes: AE015928_1_4028
   KEGG R00722; MetaNetX MNXR101941

15. Inosine 5'-triphosphate pyrophosphohydrolase (rxn00514_c0), EC 3.6.1.23, 3.6.1.9
   H2O + ITP => 2 H+ + PPi + IMP  (cytosol)
   Genes: AE015928_1_1718 or AE015928_1_3551
   KEGG R00720; MetaNetX MNXR102056

16. ATP:dADP phosphotransferase (rxn00839_c0), EC 2.7.4.6
   ATP + dADP <=> ADP + dATP  (cytosol)
   Genes: AE015928_1_4028
   KEGG R01137; MetaNetX MNXR101940

17. ATP:dTDP phosphotransferase (rxn01512_c0), EC 2.7.4.6
   ATP + dTDP <=> ADP + TTP  (cytosol)
   Genes: AE015928_1_4028
   KEGG R02093; MetaNetX MNXR101937

18. ATP:dCDP phosphotransferase (rxn01673_c0), EC 2.7.4.6
   ATP + dCDP <=> ADP + dCTP  (cytosol)
   Genes: AE015928_1_4028
   KEGG R02326; MetaNetX MNXR101939

19. ATP:dUDP phosphotransferase (rxn01678_c0), EC 2.7.4.6
   ATP + dUDP <=> ADP + dUTP  (cytosol)
   Genes: AE015928_1_4028
   KEGG R02331; MetaNetX MNXR101938

20. dUTP nucleotidohydrolase (rxn01519_c0), EC 3.6.1.23, 3.6.1.9
   H2O + dUTP => 2 H+ + PPi + dUMP  (cytosol)
   Genes: AE015928_1_1718 or AE015928_1_3551
   KEGG R02100; MetaNetX MNXR97822

21. 5,10-Methylenetetrahydrofolate:dUMP C-methyltransferase (rxn01520_c0), EC 2.1.1.45
   5-10-Methylenetetrahydrofolate + dUMP => Dihydrofolate + dTMP  (cytosol)
   Genes: AE015928_1_2103
   KEGG R02101; MetaNetX MNXR104889

22. XTP pyrophosphohydrolase (rxn01962_c0), EC 3.6.1.23, 3.6.1.9
   H2O + XTP => 2 H+ + PPi + XMP  (cytosol)
   Genes: AE015928_1_1718 or AE015928_1_3551
   KEGG R02720; MetaNetX MNXR102051

23. Deamino-NAD+ nucleotidohydrolase (rxn02154_c0), EC 3.6.1.23, 3.6.1.9
   H2O + Deamido-NAD => 2 H+ + AMP + Nicotinate ribonucleotide  (cytosol)
   Genes: AE015928_1_1718 or AE015928_1_3551
   KEGG R03004; MetaNetX MNXR97624

24. Dephospho-CoA nucleotidohydrolase (rxn02176_c0), EC 3.6.1.23, 3.6.1.9
   H2O + Dephospho-CoA => 2 H+ + AMP + Phosphopantetheine  (cytosol)
   Genes: AE015928_1_1718 or AE015928_1_3551
   KEGG R03036; MetaNetX MNXR97763

25. ATP:dIDP phosphotransferase (rxn02517_c0), EC 2.7.4.6
   ATP + dIDP <=> ADP + dITP  (cytosol)
   Genes: AE015928_1_4028
   KEGG R03530; MetaNetX MNXR101934

26. 2'-Deoxyinosine-5'-triphosphate pyrophosphohydrolase (rxn02518_c0), EC 3.6.1.23, 3.6.1.9
   H2O + dITP => 2 H+ + PPi + dIMP  (cytosol)
   Genes: AE015928_1_1718 or AE015928_1_3551
   KEGG R03531; MetaNetX MNXR102050

27. Dinucleotide nucleotidohydrolase (rxn05763_c0), EC 3.6.1.23, 3.6.1.9
   H2O + Dinucleotide => 2 Mononucleotide  (cytosol)
   Genes: AE015928_1_1718 or AE015928_1_3551
   KEGG R00056; MetaNetX MNXR106363

28. ATP:deoxynucleoside-phosphate phosphotransferase (rxn06630_c0), EC 2.7.4.25, 2.7.4.14, 2.7.4.13
   ATP + Deoxynucleoside phosphate <=> ADP + Deoxynucleoside diphosphate  (cytosol)
   Genes: AE015928_1_2116

29. inosine triphosphate pyrophosphatase (rxn11771_c0), EC 3.6.1.23, 3.6.1.9
   H2O + 6-Thioinosine-5'-triphosphate => H+ + PPi + 6-Thioinosine 5'-monophosphate  (cytosol)
   Genes: AE015928_1_1718 or AE015928_1_3551
   KEGG R08243; MetaNetX MNXR111800

30. 2'-Deoxyguanosine 5'-triphosphate diphosphohydrolase (rxn01351_c0), EC 3.6.1.23, 3.6.1.9
   H2O + dGTP => 2 H+ + PPi + dGMP  (cytosol)
   Genes: AE015928_1_1718 or AE015928_1_3551
   KEGG R01855; MetaNetX MNXR102049

31. ATP:(d)GMP phosphotransferase (rxn01509_c0), EC 2.7.4.8
   H+ + ATP + dGMP <=> ADP + dGDP  (cytosol)
   Genes: AE015928_1_2062
   KEGG R02090; MetaNetX MNXR97320

32. ATP:dGDP phosphotransferase (rxn01353_c0), EC 2.7.4.6
   ATP + dGDP <=> ADP + dGTP  (cytosol)
   Genes: AE015928_1_4028
   KEGG R01857; MetaNetX MNXR96118

Genes: AE015928_1_1334, AE015928_1_737, AE015928_1_119, AE015928_1_1326, AE015928_1_823, AE015928_1_1718, AE015928_1_3551, AE015928_1_4028, AE015928_1_2062, AE015928_1_2103, AE015928_1_2116